Fatty acid elongation in Shigella dysenteriae M131649
Subsystem of Shigella dysenteriae M131649 (ModelSEED/ProjectNotebooks), a genome-scale metabolic model of Shigella dysenteriae M131649. It holds 18 reactions and 4 genes.
The model file names no subsystems; reactions are grouped by the subsystem or pathway that their identifiers have in BiGG, VMH, KEGG or MetaCyc, so a group may be only a fragment of its pathway.

1. (S)-3-Hydroxydodecanoyl-CoA hydro-lyase, EC 4.2.1.17, 4.2.1.74
   (S)-3-Hydroxydodecanoyl-CoA <-> H2O + (2E)-Dodecenoyl-CoA  (cytosol)
   Genes: peg_448 or peg_4086

2. (S)-3-Hydroxytetradecanoyl-CoA:NAD+ oxidoreductase, EC 1.1.1.211, 1.1.1.35
   (S)-3-Hydroxytetradecanoyl-CoA + NAD <-> H+ + NADH + 3-Oxotetradecanoyl-CoA  (cytosol)
   Genes: peg_448 or peg_4086

3. Lauroyl-CoA:acetyl-CoA C-acyltransferase, EC 2.3.1.16
   Lauroyl-CoA + Acetyl-CoA <-> CoA + 3-Oxotetradecanoyl-CoA  (cytosol)
   Genes: peg_4087 or peg_447

4. (S)-Hydroxyhexanoyl-CoA hydro-lyase, EC 4.2.1.-, 4.2.1.17, 4.2.1.74
   (S)-Hydroxyhexanoyl-CoA <-> (2E)-Hexenoyl-CoA + H2O  (cytosol)
   Genes: peg_448 or peg_4086

5. (S)-3-Hydroxyhexadecanoyl-CoA hydro-lyase, EC 4.2.1.17, 4.2.1.74
   (S)-3-Hydroxyhexadecanoyl-CoA <-> H2O + (2E)-Hexadecenoyl-CoA  (cytosol)
   Genes: peg_448 or peg_4086

6. (S)-Hydroxydecanoyl-CoA:NAD+ oxidoreductase, EC 1.1.1.211, 1.1.1.35
   (S)-Hydroxydecanoyl-CoA + NAD <-> H+ + 3-Oxodecanoyl-CoA + NADH  (cytosol)
   Genes: peg_448 or peg_4086

7. Octanoyl-CoA:acetyl-CoA C-acyltransferase, EC 2.3.1.16
   Octanoyl-CoA + Acetyl-CoA <-> 3-Oxodecanoyl-CoA + CoA  (cytosol)
   Genes: peg_4087 or peg_447

8. Decanoyl-CoA:acetyl-CoA C-acyltransferase, EC 2.3.1.16
   Decanoyl-CoA + Acetyl-CoA <-> CoA + 3-Oxododecanoyl-CoA  (cytosol)
   Genes: peg_4087 or peg_447

9. (S)-3-Hydroxydodecanoyl-CoA:NAD+ oxidoreductase, EC 1.1.1.211, 1.1.1.35
   (S)-3-Hydroxydodecanoyl-CoA + NAD <-> H+ + NADH + 3-Oxododecanoyl-CoA  (cytosol)
   Genes: peg_448 or peg_4086

10. (S)-3-Hydroxytetradecanoyl-CoA hydro-lyase, EC 4.2.1.17, 4.2.1.74
   (S)-3-Hydroxytetradecanoyl-CoA <-> (2E)-Tetradecenoyl-CoA + H2O  (cytosol)
   Genes: peg_448 or peg_4086

11. Hexanoyl-CoA:acetyl-CoA C-acyltransferase, EC 2.3.1.16
   Acetyl-CoA + Hexanoyl-CoA <-> CoA + 3-Oxooctanoyl-CoA  (cytosol)
   Genes: peg_4087 or peg_447

12. (S)-Hydroxyoctanoyl-CoA:NAD+ oxidoreductase, EC 1.1.1.211, 1.1.1.35
   (S)-Hydroxyoctanoyl-CoA + NAD <-> H+ + 3-Oxooctanoyl-CoA + NADH  (cytosol)
   Genes: peg_448 or peg_4086

13. (S)-Hydroxyoctanoyl-CoA hydro-lyase, EC 4.2.1.17, 4.2.1.74
   (S)-Hydroxyoctanoyl-CoA <-> H2O + (2E)-Octenoyl-CoA  (cytosol)
   Genes: peg_448 or peg_4086

14. (S)-Hydroxydecanoyl-CoA hydro-lyase, EC 4.2.1.17, 4.2.1.74
   (S)-Hydroxydecanoyl-CoA <-> H2O + (2E)-Decenoyl-CoA  (cytosol)
   Genes: peg_448 or peg_4086

15. (S)-Hydroxyhexanoyl-CoA:NAD+ oxidoreductase, EC 1.1.1.211, 1.1.1.35
   (S)-Hydroxyhexanoyl-CoA + NAD <-> H+ + 3-Oxohexanoyl-CoA + NADH  (cytosol)
   Genes: peg_448 or peg_4086

16. Acetyl-CoA:acetyl-CoA C-acetyltransferase, EC 2.3.1.16, 2.3.1.9
   Butyryl-CoA + Acetyl-CoA <-> CoA + 3-Oxohexanoyl-CoA  (cytosol)
   Genes: peg_4087 or peg_447

17. (S)-3-Hydroxyhexadecanoyl-CoA:NAD+ oxidoreductase, EC 1.1.1.211, 1.1.1.35
   (S)-3-Hydroxyhexadecanoyl-CoA + NAD <-> H+ + NADH + 3-Oxopalmitoyl-CoA  (cytosol)
   Genes: peg_448 or peg_4086

18. myristoyl-CoA:acetylCoA C-myristoyltransferase, EC 2.3.1.155, 2.3.1.16
   Myristoyl-CoA + Acetyl-CoA <-> CoA + 3-Oxopalmitoyl-CoA  (cytosol)
   Genes: peg_4087 or peg_447

Genes: peg_448, peg_4086, peg_4087, peg_447